One subsystem of GPB:bin_000083 (msysbio/microbetag), a genome-scale metabolic model of an organism or community that the file does not name: 4 reactions and 1 gene.
The model file names no subsystems; reactions are grouped by the subsystem or pathway that their identifiers have in BiGG, VMH, KEGG or MetaCyc, so a group may be only a fragment of its pathway.

1. 3-hydroxyisobutyryl-CoA hydrolase, EC 3.1.2.4
   (S)-3-Hydroxyisobutyryl-CoA + H2O -> 3-Hydroxy-2-methylpropanoate + CoA + H+  (cytosol)

2. Acyl CoA dehydrogenase  isobutyryl CoA, EC 1.3.99.2
   2 Isobutyryl-CoA + O2 -> 2 2-Methylprop-2-enoyl-CoA + 2 H2O  (cytosol)

3. Isovaleryl CoA synthetase
   3-Methylbutanoic acid + ATP + CoA -> AMP + Isovaleryl-CoA + Diphosphate  (cytosol)

4. Methylmalonate semialdehyde dehydrogenase, EC 1.2.1.27
   2-Methyl-3-oxopropanoate + CoA + NAD+ -> CO2 + NADH + Propanoyl-CoA  (cytosol)
   Genes: GPB_bin_000083_GPB_bin_000083_contig_000001_1271

Subsystem: Valine, leucine, and isoleucine metabolism